Phenylalanine metabolism in Arcobacter butzleri (strain RM4018)
Subsystem of Path2Models BMID000000140660, a genome-scale metabolic model of Arcobacter butzleri (strain RM4018). It holds 7 reactions and 6 genes.
The model assigns no subsystems; reactions are grouped by the KEGG pathway of their KEGG reaction, so a group may be only a fragment of its pathway. Arrows are two-way because the pipeline did not curate directions.

1. L-Phenylalanine:2-oxoglutarate aminotransferase (MNXR32168_i), EC 2.6.1.1, 2.6.1.24, 2.6.1.42, 2.6.1.5, 2.6.1.57, 2.6.1.58, 2.6.1.60, 2.6.1.7, 2.6.1.9
   2-oxoglutarate + L-phenylalanine <-> keto-phenylpyruvate + L-glutamate  (intracellular)
   Genes: hisC [Abu_2138] or ABU_RS04635 [Abu_0925] or MetaCyc_GHWO_157_MONOMER or MetaCyc_GHWO_923_MONOMER

2. L-phenylalanine:NAD+ oxidoreductase (deaminating) (MNXR7121_i), EC 1.4.1.20, 1.4.1.9
   H2O + NAD(+) + L-phenylalanine <-> H(+) + NADH(2-) + NH4(+) + keto-phenylpyruvate  (intracellular)
   Genes: ABU_RS04635 [Abu_0925] or hisC [Abu_2138]

3. acetaldehyde:NAD+ oxidoreductase (CoA-acetylating) (MNXR353_i), EC 1.2.1.10
   H(+) + NADH(2-) + acetyl-CoA(4-) <-> CoA + acetaldehyde + NAD(+)  (intracellular)

4. 4-hydroxy-2-oxopentanoate pyruvate-lyase (acetaldehyde-forming) (MNXR2997_i), EC 4.1.3.39
   pyruvate + acetaldehyde <-> 4-hydroxy-2-oxopentanoate  (intracellular)
   Genes: ABU_RS07430 [Abu_1489]

5. L-Phenylalanine:oxygen oxidoreductase (deaminating) (MNXR10200_i), EC 1.4.3.2
   H2O + dioxygen + L-phenylalanine <-> NH4(+) + keto-phenylpyruvate + hydrogen peroxide  (intracellular)
   Genes: ABU_RS04635 [Abu_0925] or hisC [Abu_2138]

6. L-phenylalanine:pyruvate aminotransferase (MNXR8072_i), EC 2.6.1.58
   pyruvate + L-phenylalanine <-> keto-phenylpyruvate + L-alanine zwitterion  (intracellular)
   Genes: ABU_RS04635 [Abu_0925] or hisC [Abu_2138]

7. L-Phenylalanine:oxygen 2-oxidoreductase (decarboxylating) (MNXR59176_i), EC 1.11.1.21, 1.11.1.7
   dioxygen + L-phenylalanine <-> CO(2) + 2-phenylacetamide  (intracellular)
   Genes: katG [Abu_1548]

Genes: ABU_RS07430, hisC, ABU_RS04635, MetaCyc_GHWO_157_MONOMER, MetaCyc_GHWO_923_MONOMER, katG